One subsystem of Gut microbiome atlas model msp_0584, a genome-scale metabolic model of Eggerthella sp. CAG:298 (metagenomic species pangenome msp_0584): 11 reactions.
The model file names no subsystems; reactions are grouped by the subsystem or pathway that their identifiers have in BiGG, VMH, KEGG or MetaCyc, so a group may be only a fragment of its pathway.

1. Glycerol:NAD+ oxidoreductase, EC 1.1.1.1, 1.1.1.2, 1.1.1.21, 1.1.1.72
   NADH + H+ + D-Glyceraldehyde -> NAD + Glycerol  (cytosol)

2. ATP:glycerol 3-phosphotransferase, EC 2.7.1.30
   ATP + Glycerol -> ADP + Glycerol-3-phosphate  (cytosol)

3. acyl-CoA:sn-glycerol-3-phosphate 1-O-acyltransferase, EC 2.3.1.15
   Glycerol-3-phosphate + Acyl-CoA -> CoA + 1-Acyl-sn-glycerol 3-phosphate  (cytosol)

4. 1-acylglycerol-3-phosphate O-acyltransferase, EC 2.3.1.51
   1-Acyl-sn-glycerol 3-phosphate + Acyl-CoA -> CoA + 1,2-diacyl-sn-glycerol 3-phosphate  (cytosol)

5. Glycerol:NADP+ oxidoreductase, EC 1.1.1.1, 1.1.1.2, 1.1.1.21, 1.1.1.72
   NADPH + H+ + D-Glyceraldehyde -> NADP + Glycerol  (cytosol)

6. Glycerol-ester acylhydrolase, EC 3.1.1.23, 3.1.1.79
   H2O + Glyceride -> Carboxylic acid + H+ + Glycerol  (cytosol)

7. D-Glyceraldehyde:NAD+ oxidoreductase, EC 1.2.1.3
   H2O + NAD + D-Glyceraldehyde -> NADH + 2 H+ + Glycerate  (cytosol)

8. ATP:1,2-diacylglycerol 3-phosphotransferase, EC 2.7.1.107
   ATP + 1,2-Diacyl-sn-glycerol -> ADP + 1,2-diacyl-sn-glycerol 3-phosphate  (cytosol)

9. UDPglucose:1,2-diacylglycerol 3-D-glucosyltransferase, EC 2.4.1.157
   UDP-glucose + 1,2-Diacyl-sn-glycerol <-> UDP + Glcbeta1->3acyl2Gro  (cytosol)

10. Diglucosyl diacylglycerol synthase, EC 2.4.1.-
   UDP-glucose + Glcbeta1->3acyl2Gro <-> UDP + Diglucosyl-diacylglycerol  (cytosol)

11. Digalactosyl-diacylglycerol galactohydrolase, EC 3.2.1.22
   H2O + DGDG -> Galactose + MGDG  (cytosol)

Subsystem: Glycerolipid metabolism